Path2Models BMID000000141004: Folate biosynthesis
Organism: Corynebacterium pseudotuberculosis P54B96
19 reactions and 9 genes.
The model assigns no subsystems; reactions are grouped by the KEGG pathway of their KEGG reaction, so a group may be only a fragment of its pathway. Arrows are two-way because the pipeline did not curate directions.

1. dihydrofolate:NAD+ oxidoreductase (MNXR14999_i), EC 1.5.1.3
   H(+) + NADH(2-) + folate <-> dihydrofolate(2-) + NAD(+)  (intracellular)
   Genes: CpP54B96_0642
   KEGG R02235

2. 5,6,7,8-tetrahydrofolate:NAD+ oxidoreductase (MNXR14705_i), EC 1.5.1.3
   H(+) + NADH(2-) + dihydrofolate(2-) <-> (6S)-5,6,7,8-tetrahydrofolate + NAD(+)  (intracellular)
   Genes: CpP54B96_0642
   KEGG R00936

3. 5,6,7,8-tetrahydrofolate:NAD+ oxidoreductase (MNXR14706_i), EC 1.5.1.3
   2 H(+) + 2 NADH(2-) + folate <-> (6S)-5,6,7,8-tetrahydrofolate + 2 NAD(+)  (intracellular)
   Genes: CpP54B96_0642
   KEGG R00937

4. 5,6,7,8-tetrahydrofolate:NADP+ oxidoreductase (MNXR1561_i), EC 1.5.1.3
   H(+) + dihydrofolate(2-) + NADPH <-> NADP(+) + (6S)-5,6,7,8-tetrahydrofolate  (intracellular)
   Genes: CpP54B96_0642
   KEGG R00939

5. dihydrofolate:NADP+ oxidoreductase (MNXR2269_i), EC 1.5.1.3
   H(+) + NADPH + folate <-> dihydrofolate(2-) + NADP(+)  (intracellular)
   Genes: CpP54B96_0642
   KEGG R02236

6. 7,8-dihydropteroate:L-glutamate ligase (ADP-forming) (MNXR32670_i), EC 6.3.2.12, 6.3.2.17
   H(+) + dihydrofolate(2-) + ADP + phosphate <-> ATP + L-glutamate + 7,8-dihydropteroate  (intracellular)
   Genes: CpP54B96_1620
   KEGG R02237

7. 2-amino-4-hydroxy-6-hydroxymethyl-7,8-dihydropteridine-diphosphate:4-aminobenzoate 2-amino-4-hydroxydihydropteridine-6-methenyltransferase (MNXR55231_i), EC 2.5.1.15
   2-Amino-4-hydroxy-6-hydroxymethyl-7,8-dihydropteridine diphosphate + 4-aminobenzoate <-> diphosphate(3-) + 7,8-dihydropteroate  (intracellular)
   Genes: CpP54B96_0792 or CpP54B96_1820
   KEGG R03067

8. 2-amino-4-hydroxy-6-hydroxymethyl-7,8-dihydropteridine:4-aminobenzoate 2-amino-4-hydroxydihydropteridine-6-methenyltransferase (MNXR1587_i), EC 2.5.1.15
   H2O + 7,8-dihydropteroate <-> 4-aminobenzoate + 2-amino-6-(hydroxymethyl)-7,8-dihydropteridin-4-ol  (intracellular)
   Genes: CpP54B96_0792 or CpP54B96_1820
   KEGG R03066

9. ATP:2-amino-4-hydroxy-6-hydroxymethyl-7,8-dihydropteridine 6'-pyrophosphotransferase (MNXR55638_i), EC 2.7.6.3
   H(+) + 2-Amino-4-hydroxy-6-hydroxymethyl-7,8-dihydropteridine diphosphate + AMP <-> ATP + 2-amino-6-(hydroxymethyl)-7,8-dihydropteridin-4-ol  (intracellular)
   Genes: CpP54B96_1818
   KEGG R03503

10. 2-amino-4-hydroxy-6-(D-erythro-1,2,3-trihydroxypropyl)-7,8-dihydropteridine glycolaldehyde-lyase (MNXR1567_i), EC 4.1.2.25
   7,8-dihydroneopterin <-> glycolaldehyde + 2-amino-6-(hydroxymethyl)-7,8-dihydropteridin-4-ol  (intracellular)
   Genes: CpP54B96_1819
   KEGG R03504

11. 4-amino-4-deoxychorismate pyruvate-lyase (MNXR467_i), EC 4.1.3.38
   H(+) + pyruvate + 4-aminobenzoate <-> 4-amino-4-deoxychorismate(1-)  (intracellular)
   Genes: CpP54B96_1748
   KEGG R05553

12. chorismate:L-glutamine aminotransferase (MNXR30623_i), EC 2.6.1.85
   chorismate(2-) + L-glutamine zwitterion <-> 4-amino-4-deoxychorismate(1-) + L-glutamate  (intracellular)
   Genes: CpP54B96_1626
   KEGG R01716

13. Tetrahydrofolyl-[Glu](n):L-glutamate gamma-ligase (ADP-forming) (MNXR36005_i), EC 6.3.2.17
   Tetrahydrofolyl-[Glu](n) + ATP + L-glutamate <-> Tetrahydrofolyl-[Glu](n) + ADP + phosphate  (intracellular)
   Genes: CpP54B96_1620
   KEGG R04241

14. Tetrahydrofolate:L-glutamate gamma-ligase (ADP-forming) (MNXR55940_i), EC 6.3.2.17
   ATP + (6S)-5,6,7,8-tetrahydrofolate + L-glutamate <-> a tetrahydrofolate-glutamate + ADP + phosphate  (intracellular)
   Genes: CpP54B96_1620
   KEGG R00942

15. 5,6,7,8-tetrahydrofolate:NADP+ oxidoreductase (MNXR14707_i), EC 1.5.1.3
   2 H(+) + 2 NADPH + folate <-> 2 NADP(+) + (6S)-5,6,7,8-tetrahydrofolate  (intracellular)
   Genes: CpP54B96_0642
   KEGG R00940

16. 2-Amino-4-hydroxy-6-(erythro-1,2,3-trihydroxypropyl) dihydropteridine triphosphate hydrolase (MNXR59688_i), EC 3.5.4.16
   H(+) + H2O + 7,8-dihydroneopterin 3'-triphosphate(4-) <-> 2,5-Diamino-6-(5'-triphosphoryl-3',4'-trihydroxy-2'-oxopentyl)- amino-4-oxopyrimidine  (intracellular)
   Genes: CpP54B96_1821
   KEGG R04639

17. 2,5-Diaminopyrimidine nucleoside triphosphate mutase (MNXR59765_i), EC 3.5.4.16
   H(+) + triaminopyrimidine triphosphate <-> 2,5-Diamino-6-(5'-triphosphoryl-3',4'-trihydroxy-2'-oxopentyl)- amino-4-oxopyrimidine  (intracellular)
   Genes: CpP54B96_1821
   KEGG R05048

18. GTP 8,9-hydrolase (MNXR59148_i), EC 3.5.4.16
   H(+) + H2O + GTP <-> Formamidopyrimidine nucleoside triphosphate  (intracellular)
   Genes: CpP54B96_1821
   KEGG R00428

19. formamidopyrimidine nucleoside triphosphate amidohydrolase (MNXR59764_i), EC 3.5.4.16
   H2O + Formamidopyrimidine nucleoside triphosphate <-> 2 H(+) + formate + triaminopyrimidine triphosphate  (intracellular)
   Genes: CpP54B96_1821
   KEGG R05046

Genes: CpP54B96_0642, CpP54B96_1626, CpP54B96_1748, CpP54B96_1620, CpP54B96_0792, CpP54B96_1820, CpP54B96_1818, CpP54B96_1819, CpP54B96_1821